One subsystem of AGORA2 Enterococcus faecalis TX2137, a genome-scale metabolic model of Enterococcus faecalis TX2137, version 2.01: 9 reactions and 15 genes.

1. 2-Hydroxybutyrate:NAD+ Oxidoreductase, EC 1.1.1.27
   2-Hydroxybutyrate + NAD+ <-> 2-Oxobutanoate + H+ + NADH  (cytosol)
   Genes: WP_002356251.1 or HMPREF9494_RS10100 or HMPREF9494_RS15915 or WP_002358635.1

2. 2-Oxobutanoate formate lyase, EC 2.3.1.54
   2-Oxobutanoate + CoA -> Formate + Propanoyl-CoA  (cytosol)
   Genes: HMPREF9494_RS06915

3. Phosphate acetyltransferase, EC 2.3.1.8
   phosphate + Propanoyl-CoA -> CoA + Propanoyl phosphate  (cytosol)
   Genes: HMPREF9494_RS08935 or WP_002355836.1

4. Propionate kinase, EC 2.7.2.1
   ADP + Propanoyl phosphate <-> ATP + Propionate  (cytosol)
   Genes: WP_002357064.1 or HMPREF9494_RS14215

5. S 2 Methyl 3 oxopropanoyl CoA pyruvate carboxyltransferase
   (S)-methylmalonyl-CoA(5-) + Pyruvate <-> Oxaloacetate + Propanoyl-CoA  (cytosol)
   Genes: HMPREF9494_RS04650 or WP_002357411.1

6. Malonyl CoA pyruvate carboxytransferase
   Malonyl-CoA + Pyruvate <-> Acetyl-CoA + Oxaloacetate  (cytosol)
   Genes: HMPREF9494_RS04650 or WP_002357411.1

7. Acetoacetyl Coenzyme A:Acetate Coa-Transferase, EC 6.2.1.16
   Acetoacetate + ATP + CoA -> Acetoacetyl-CoA + AMP + Diphosphate  (cytosol)
   Genes: HMPREF9494_RS12850 and unknown gene

8. ATP:branched-chain-fatty-acid 1-phosphotransferase
   ATP + H+ + Isobutyrate, 2-Methylpropanoate <-> 2-Methylpropanoyl phosphate + ADP  (cytosol)
   Genes: WP_002385384.1

9. 3-Oxopropanoate:NADP+ oxidoreductase (decarboxylating, CoA-acetylating)
   CoA + 3-oxopropanoate + NADP+ <-> H+ + Malonyl-CoA + NADPH  (cytosol)
   Genes: WP_002381968.1 or HMPREF9494_RS05375

Genes: WP_002356251.1, HMPREF9494_RS10100, HMPREF9494_RS15915, WP_002358635.1, HMPREF9494_RS12850, WP_002385384.1, HMPREF9494_RS04650, WP_002357411.1, WP_002381968.1, HMPREF9494_RS05375, HMPREF9494_RS06915, WP_002357064.1, HMPREF9494_RS14215, HMPREF9494_RS08935, WP_002355836.1

Subsystem: Propanoate metabolism